Model Exported from COBRA Toolbox (emilpaulitz/PCM): fatty acid synthesis
Organism: an organism or community that the file does not name
66 reactions and 22 genes.

1. A-CoA carboxylase, EC 6.4.1.2
   Adenosine 5-triphosphate + [FA0705] CoA 2:0 [Acetyl coenzyme A] + Bicarbonate + 0.659819 prot_G00603 + 0.209192 prot_G01424 + 0.449197 prot_G01426 + 0.513437 prot_P56765 → Adenosine 5-diphosphate + Orthophosphate + H+, proton + [FA0705] CoA 3:1;O2 [Malonyl-Coenzyme A]  (chloroplast)
   Genes: ATYo_0_2G36520 and ATYo_0_5G23180 and ATYo_0_5G35890 and AtCg00500

2. enoyl-(acyl carrier protein) reductase, EC 1.3.1.9
   [FA0706] 4:1(2E)-acp [But-2-enoyl-(acyl-carrier-protein)] + Nicotinamide adenine dinucleotide - reduced + H+, proton + 0.104131 prot_G00496 → [FA0706] 4:0-acp [Butyryl-(acyl-carrier-protein)] + Nicotinamide adenine dinucleotide  (chloroplast)
   Genes: ATYo_0_2G13670

3. ketoacyl-(ACP) synthase I, EC 2.3.1.41
   [FA0706] 4:0-acp [Butyryl-(acyl-carrier-protein)] + H+, proton + Malonyl-acyl-carrier-protein + 0.021103 prot_G01403 → holo-[acyl-carrier-protein] + CO2, carbon dioxide + [FA0706] 6:1;O-acp [3-Oxohexanoyl-(acyl-carrier-protein)]  (chloroplast)
   Genes: ATYo_0_5G45410

4. malonyl-CoA:[acyl-carrier-protein] S-malonyltransferase, EC 2.3.1.39, 2.3.1.85, 2.3.1.86, 2.3.1.-
   [FA0705] CoA 3:1;O2 [Malonyl-Coenzyme A] + holo-[acyl-carrier-protein] + 0.00561551 prot_G00517 → Malonyl-acyl-carrier-protein + Coenzyme A  (chloroplast)
   Genes: ATYo_0_2G28970

5. ketoacyl-(ACP) synthase III, EC 2.3.1.180
   [FA0705] CoA 2:0 [Acetyl coenzyme A] + H+, proton + Malonyl-acyl-carrier-protein + 0.352847 prot_G00286 → [FA0706] 4:0-acp [Acetoacetyl-(acyl-carrier-protein)] + CO2, carbon dioxide + Coenzyme A  (chloroplast)
   Genes: ATYo_0_1G55670

6. 3-oxoacyl-(acyl-carrier-protein) reductase, EC 1.1.1.100
   [FA0706] 4:0-acp [Acetoacetyl-(acyl-carrier-protein)] + Nicotinamide adenine dinucleotide phosphate - reduced + H+, proton + 0.0223866 prot_G00205 → Nicotinamide adenine dinucleotide phosphate + [FA0706] 4:0;3OH-acp [(3R)-3-Hydroxybutanoyl-(acyl-carrier-protein)]  (chloroplast)
   Genes: ATYo_0_1G32840

7. 3-hydroxyacyl-(acyl-carrier-protein) dehydratase, EC 4.2.1.59
   [FA0706] 4:0;3OH-acp [(3R)-3-Hydroxybutanoyl-(acyl-carrier-protein)] + 0.922723 prot_G00512 → [FA0706] 4:1(2E)-acp [But-2-enoyl-(acyl-carrier-protein)] + H2O, water  (chloroplast)
   Genes: ATYo_0_2G21780

8. acyl-ACP Thioesterase, EC 3.1.2.14
   H2O, water + [FA0706] 16:0-acp [Hexadecanoyl-[acyl-carrier-protein]] + 1.74931 prot_G00293 → H+, proton + holo-[acyl-carrier-protein] + [FA0101] FA 16:0  (chloroplast)
   Genes: ATYo_0_1G17480

9. enoyl-(acyl carrier protein) reductase, EC 1.3.1.9
   Nicotinamide adenine dinucleotide - reduced + H+, proton + 0.104131 prot_G00496 + [FA0706] 6:1(2E)-acp [trans-Hex-2-enoyl-(acyl-carrier-protein)] → [FA0706] 6:0-acp [Hexanoyl-(acyl-carrier-protein)] + Nicotinamide adenine dinucleotide  (chloroplast)
   Genes: ATYo_0_2G13670

10. ketoacyl-(ACP) synthase I, EC 2.3.1.41
   H+, proton + Malonyl-acyl-carrier-protein + [FA0706] 6:0-acp [Hexanoyl-(acyl-carrier-protein)] + 0.021103 prot_G01403 → holo-[acyl-carrier-protein] + CO2, carbon dioxide + [FA0706] 8:1;O-acp [3-Oxooctanoyl-(acyl-carrier-protein)]  (chloroplast)
   Genes: ATYo_0_5G45410

11. dodecanoyl-[acyl-carrier-protein] hydrolase (reversible), EC 3.1.2.21
   H+, proton + holo-[acyl-carrier-protein] + Dodecanoic acid + 146.683 prot_Q42561 → H2O, water + [FA0706] 12:0-acp [Lauroyl-(acyl-carrier-protein)]  (chloroplast)
   Genes: At3g25110

12. acyl-ACP Thioesterase, EC 3.1.2.14
   H2O, water + [FA0706] 16:0-acp [Hexadecanoyl-[acyl-carrier-protein]] + 1.56396 prot_G00806 → H+, proton + holo-[acyl-carrier-protein] + [FA0101] FA 16:0  (chloroplast)
   Genes: ATYo_0_3G34150

13. enoyl-(acyl carrier protein) reductase, EC 1.3.1.9
   Nicotinamide adenine dinucleotide - reduced + H+, proton + 0.104131 prot_G00496 + [FA0706] 8:1(2E)-acp [trans-Oct-2-enoyl-(acyl-carrier-protein)] → [FA0706] 8:0-acp [Octanoyl-(acyl-carrier-protein)] + Nicotinamide adenine dinucleotide  (chloroplast)
   Genes: ATYo_0_2G13670

14. ketoacyl-(ACP) synthase I, EC 2.3.1.41
   H+, proton + Malonyl-acyl-carrier-protein + [FA0706] 8:0-acp [Octanoyl-(acyl-carrier-protein)] + 0.021103 prot_G01403 → holo-[acyl-carrier-protein] + CO2, carbon dioxide + [FA0706] 10:1;O-acp [3-Oxodecanoyl-(acyl-carrier-protein)]  (chloroplast)
   Genes: ATYo_0_5G45410

15. dodecanoyl-[acyl-carrier-protein] hydrolase (reversible), EC 3.1.2.21
   H+, proton + holo-[acyl-carrier-protein] + Dodecanoic acid + 3.57146 prot_Q9SV64 → H2O, water + [FA0706] 12:0-acp [Lauroyl-(acyl-carrier-protein)]  (chloroplast)
   Genes: At4g13050

16. acyl-ACP Thioesterase, EC 3.1.2.14
   H2O, water + [FA0706] 18:0-acp [Stearoyl-(acyl-carrier-protein)] + 1.74931 prot_G00293 → H+, proton + holo-[acyl-carrier-protein] + [FA0101] FA 18:0  (chloroplast)
   Genes: ATYo_0_1G17480

17. enoyl-(acyl carrier protein) reductase, EC 1.3.1.9
   Nicotinamide adenine dinucleotide - reduced + H+, proton + [FA0706] 10:1(2E)-acp [10:1(2E)-acp [trans-Dec-2-enoyl-(acyl-carrier-protein)]] + 0.104131 prot_G00496 → [FA0706] 10:0-acp [Decanoyl-(acyl-carrier-protein)] + Nicotinamide adenine dinucleotide  (chloroplast)
   Genes: ATYo_0_2G13670

18. ketoacyl-(ACP) synthase I, EC 2.3.1.41
   H+, proton + Malonyl-acyl-carrier-protein + [FA0706] 10:0-acp [Decanoyl-(acyl-carrier-protein)] + 0.021103 prot_G01403 → holo-[acyl-carrier-protein] + CO2, carbon dioxide + [FA0706] 12:1;O-acp [3-Oxododecanoyl-(acyl-carrier-protein)]  (chloroplast)
   Genes: ATYo_0_5G45410

19. octanoyl-[acyl-carrier protein] hydrolase (reversible), EC 3.1.2.21
   holo-[acyl-carrier-protein] + Octanoic acid + 0.447846 prot_standard → H2O, water + [FA0706] 8:0-acp [Octanoyl-(acyl-carrier-protein)]  (chloroplast)

20. acyl-ACP Thioesterase, EC 3.1.2.14
   H2O, water + [FA0706] 18:0-acp [Stearoyl-(acyl-carrier-protein)] + 1.56396 prot_G00806 → H+, proton + holo-[acyl-carrier-protein] + [FA0101] FA 18:0  (chloroplast)
   Genes: ATYo_0_3G34150

21. enoyl-(acyl carrier protein) reductase, EC 1.3.1.9
   Nicotinamide adenine dinucleotide - reduced + H+, proton + 0.104131 prot_G00496 + [FA0706] 12:1(2E)-acp [trans-Dodec-2-enoyl-(acyl-carrier-protein)] → [FA0706] 12:0-acp [Lauroyl-(acyl-carrier-protein)] + Nicotinamide adenine dinucleotide  (chloroplast)
   Genes: ATYo_0_2G13670

22. ketoacyl-(ACP) synthase I, EC 2.3.1.41
   H+, proton + Malonyl-acyl-carrier-protein + [FA0706] 12:0-acp [Lauroyl-(acyl-carrier-protein)] + 0.021103 prot_G01403 → holo-[acyl-carrier-protein] + CO2, carbon dioxide + [FA0706] 14:1;O-acp [3-Oxotetradecanoyl-(acyl-carrier-protein)]  (chloroplast)
   Genes: ATYo_0_5G45410

23. decanoyl-[acyl-carrier protein] hydrolase (reversible), EC 3.1.2.21
   H+, proton + holo-[acyl-carrier-protein] + Decanoic acid + 0.447846 prot_standard → H2O, water + [FA0706] 10:0-acp [Decanoyl-(acyl-carrier-protein)]  (chloroplast)

24. acyl-ACP Thioesterase, EC 3.1.2.14
   H2O, water + [FA0706] 18:1(9Z)-acp [Oleoyl-(acyl-carrier-protein)] + 1.74931 prot_G00293 → H+, proton + holo-[acyl-carrier-protein] + [FA0101] FA 18:1(9Z)  (chloroplast)
   Genes: ATYo_0_1G17480

25. enoyl-(acyl carrier protein) reductase, EC 1.3.1.9
   Nicotinamide adenine dinucleotide - reduced + H+, proton + 0.104131 prot_G00496 + [FA0706] 14:1(2E)-acp [trans-Tetradec-2-enoyl-(acyl-carrier-protein)] → [FA0706] 14:0-acp [Tetradecanoyl-(acyl-carrier-protein)] + Nicotinamide adenine dinucleotide  (chloroplast)
   Genes: ATYo_0_2G13670

26. ketoacyl-(ACP) synthase I, EC 2.3.1.41
   H+, proton + Malonyl-acyl-carrier-protein + [FA0706] 14:0-acp [Tetradecanoyl-(acyl-carrier-protein)] + 0.021103 prot_G01403 → holo-[acyl-carrier-protein] + CO2, carbon dioxide + [FA0706] 16:1;O-acp [3-Oxohexadecanoyl-(acyl-carrier-protein)]  (chloroplast)
   Genes: ATYo_0_5G45410

27. 3-oxoacyl-(acyl-carrier-protein) reductase, EC 1.1.1.100
   Nicotinamide adenine dinucleotide phosphate - reduced + H+, proton + [FA0706] 16:1;O-acp [3-Oxohexadecanoyl-(acyl-carrier-protein)] + 0.0223866 prot_G00205 → Nicotinamide adenine dinucleotide phosphate + [FA0706] 16:0;O-acp [(3R)-3-Hydroxypalmitoyl-(acyl-carrier-protein)]  (chloroplast)
   Genes: ATYo_0_1G32840

28. 3-hydroxyacyl-(acyl-carrier-protein) dehydratase, EC 4.2.1.59
   [FA0706] 16:0;O-acp [(3R)-3-Hydroxypalmitoyl-(acyl-carrier-protein)] + 0.922723 prot_G00512 → H2O, water + [FA0706] 16:1(2E)-acp [trans-Hexadec-2-enoyl-(acyl-carrier-protein)]  (chloroplast)
   Genes: ATYo_0_2G21780

29. acyl-ACP Thioesterase, EC 3.1.2.14
   H2O, water + [FA0706] 18:1(9Z)-acp [Oleoyl-(acyl-carrier-protein)] + 1.56396 prot_G00806 → H+, proton + holo-[acyl-carrier-protein] + [FA0101] FA 18:1(9Z)  (chloroplast)
   Genes: ATYo_0_3G34150

30. enoyl-(acyl carrier protein) reductase, EC 1.3.1.9
   Nicotinamide adenine dinucleotide - reduced + H+, proton + 0.104131 prot_G00496 + [FA0706] 16:1(2E)-acp [trans-Hexadec-2-enoyl-(acyl-carrier-protein)] → [FA0706] 16:0-acp [Hexadecanoyl-[acyl-carrier-protein]] + Nicotinamide adenine dinucleotide  (chloroplast)
   Genes: ATYo_0_2G13670

31. ketoacyl-(ACP) synthase II, EC 2.3.1.179
   H+, proton + Malonyl-acyl-carrier-protein + [FA0706] 16:0-acp [Hexadecanoyl-[acyl-carrier-protein]] + 0.447846 prot_standard → holo-[acyl-carrier-protein] + CO2, carbon dioxide + [FA0706] 18:1;O-acp [3-Oxostearoyl-(acyl-carrier-protein)]  (chloroplast)

32. 3-oxoacyl-(acyl-carrier-protein) reductase, EC 1.1.1.100
   Nicotinamide adenine dinucleotide phosphate - reduced + H+, proton + [FA0706] 18:1;O-acp [3-Oxostearoyl-(acyl-carrier-protein)] + 0.0223866 prot_G00205 → Nicotinamide adenine dinucleotide phosphate + [FA0706] 18:0;O-acp [(R)-3-Hydroxyoctadecanoyl-(acyl-carrier-protein)]  (chloroplast)
   Genes: ATYo_0_1G32840

33. 3-hydroxyacyl-(acyl-carrier-protein) dehydratase, EC 4.2.1.59
   [FA0706] 18:0;O-acp [(R)-3-Hydroxyoctadecanoyl-(acyl-carrier-protein)] + 0.922723 prot_G00512 → H2O, water + [FA0706] 18:1(2E)-acp [trans-Octadec-2-enoyl-(acyl-carrier-protein)]  (chloroplast)
   Genes: ATYo_0_2G21780

34. dodecanoyl-[acyl-carrier-protein] hydrolase, EC 3.1.2.21
   H2O, water + [FA0706] 12:0-acp [Lauroyl-(acyl-carrier-protein)] + 0.00288514 prot_Q42561 → H+, proton + holo-[acyl-carrier-protein] + Dodecanoic acid  (chloroplast)
   Genes: At3g25110

35. enoyl-(acyl carrier protein) reductase, EC 1.3.1.9
   Nicotinamide adenine dinucleotide - reduced + H+, proton + 0.104131 prot_G00496 + [FA0706] 18:1(2E)-acp [trans-Octadec-2-enoyl-(acyl-carrier-protein)] → [FA0706] 18:0-acp [Stearoyl-(acyl-carrier-protein)] + Nicotinamide adenine dinucleotide  (chloroplast)
   Genes: ATYo_0_2G13670

36. stearoyl-(acyl-carrier-protein) 9-desaturase, EC 1.14.19.2
   O2, oxygen + 2 H+, proton + 2 Reduced ferredoxin + [FA0706] 18:0-acp [Stearoyl-(acyl-carrier-protein)] + 12.5921 prot_G00381 → 2 H2O, water + 2 Oxidized ferredoxin + [FA0706] 18:1(9Z)-acp [Oleoyl-(acyl-carrier-protein)]  (chloroplast)
   Genes: ATYo_0_1G42540

37. dodecanoyl-[acyl-carrier-protein] hydrolase, EC 3.1.2.21
   H2O, water + [FA0706] 12:0-acp [Lauroyl-(acyl-carrier-protein)] + 0.00298494 prot_Q9SV64 → H+, proton + holo-[acyl-carrier-protein] + Dodecanoic acid  (chloroplast)
   Genes: At4g13050

38. 3-oxoacyl-(acyl-carrier-protein) reductase, EC 1.1.1.100
   Nicotinamide adenine dinucleotide phosphate - reduced + H+, proton + [FA0706] 6:1;O-acp [3-Oxohexanoyl-(acyl-carrier-protein)] + 0.0223866 prot_G00205 → Nicotinamide adenine dinucleotide phosphate + [FA0706] 6:0;O-acp [(R)-3-Hydroxyhexanoyl-(acyl-carrier-protein)]  (chloroplast)
   Genes: ATYo_0_1G32840

39. 3-hydroxyacyl-(acyl-carrier-protein) dehydratase, EC 4.2.1.59
   [FA0706] 6:0;O-acp [(R)-3-Hydroxyhexanoyl-(acyl-carrier-protein)] + 0.922723 prot_G00512 → H2O, water + [FA0706] 6:1(2E)-acp [trans-Hex-2-enoyl-(acyl-carrier-protein)]  (chloroplast)
   Genes: ATYo_0_2G21780

40. octanoyl-[acyl-carrier protein] hydrolase, EC 3.1.2.21
   H2O, water + [FA0706] 8:0-acp [Octanoyl-(acyl-carrier-protein)] + 0.447846 prot_standard → holo-[acyl-carrier-protein] + Octanoic acid  (chloroplast)

41. decanoyl-[acyl-carrier protein] hydrolase, EC 3.1.2.21
   H2O, water + [FA0706] 10:0-acp [Decanoyl-(acyl-carrier-protein)] + 0.447846 prot_standard → H+, proton + holo-[acyl-carrier-protein] + Decanoic acid  (chloroplast)

42. 3-oxoacyl-(acyl-carrier-protein) reductase, EC 1.1.1.100
   Nicotinamide adenine dinucleotide phosphate - reduced + H+, proton + [FA0706] 8:1;O-acp [3-Oxooctanoyl-(acyl-carrier-protein)] + 0.0223866 prot_G00205 → Nicotinamide adenine dinucleotide phosphate + [FA0706] 8:1;O-acp [(3R)-3-Hydroxyoctanoyl-(acyl-carrier-protein)]  (chloroplast)
   Genes: ATYo_0_1G32840

43. 3-hydroxyacyl-(acyl-carrier-protein) dehydratase, EC 4.2.1.59
   [FA0706] 8:1;O-acp [(3R)-3-Hydroxyoctanoyl-(acyl-carrier-protein)] + 0.922723 prot_G00512 → H2O, water + [FA0706] 8:1(2E)-acp [trans-Oct-2-enoyl-(acyl-carrier-protein)]  (chloroplast)
   Genes: ATYo_0_2G21780

44. tetradecanoyl-[acyl-carrier protein] hydrolase, EC 3.1.2.14
   H2O, water + [FA0706] 14:0-acp [Tetradecanoyl-(acyl-carrier-protein)] + 1.8649 prot_Q42561 → holo-[acyl-carrier-protein] + Tetradecanoic acid  (chloroplast)
   Genes: At3g25110
   Note: Imported from aragem model, gpr from Uniprot

45. tetradecanoyl-[acyl-carrier protein] hydrolase, EC 3.1.2.14
   H2O, water + [FA0706] 14:0-acp [Tetradecanoyl-(acyl-carrier-protein)] + 1.92941 prot_Q9SV64 → holo-[acyl-carrier-protein] + Tetradecanoic acid  (chloroplast)
   Genes: At4g13050
   Note: Imported from aragem model, gpr from Uniprot

46. 3-hydroxyacyl-(acyl-carrier-protein) dehydratase, EC 4.2.1.59
   [FA0706] 8:1;O-acp [(3R)-3-Hydroxyoctanoyl-(acyl-carrier-protein)] + 0.918124 prot_G01331 → H2O, water + [FA0706] 8:1(2E)-acp [trans-Oct-2-enoyl-(acyl-carrier-protein)]  (chloroplast)
   Genes: ATYo_0_5G18390

47. 3-oxoacyl-(acyl-carrier-protein) reductase, EC 1.1.1.100
   Nicotinamide adenine dinucleotide phosphate - reduced + H+, proton + [FA0706] 10:1;O-acp [3-Oxodecanoyl-(acyl-carrier-protein)] + 0.0223866 prot_G00205 → Nicotinamide adenine dinucleotide phosphate + [FA0706] 10:0;O-acp [(R)-3-Hydroxydecanoyl-(acyl-carrier-protein)]  (chloroplast)
   Genes: ATYo_0_1G32840

48. 3-hydroxyacyl-(acyl-carrier-protein) dehydratase, EC 4.2.1.59
   [FA0706] 10:0;O-acp [(R)-3-Hydroxydecanoyl-(acyl-carrier-protein)] + 0.922723 prot_G00512 → H2O, water + [FA0706] 10:1(2E)-acp [10:1(2E)-acp [trans-Dec-2-enoyl-(acyl-carrier-protein)]]  (chloroplast)
   Genes: ATYo_0_2G21780

49. 3-hydroxyacyl-(acyl-carrier-protein) dehydratase, EC 4.2.1.59
   [FA0706] 10:0;O-acp [(R)-3-Hydroxydecanoyl-(acyl-carrier-protein)] + 0.918124 prot_G01331 → H2O, water + [FA0706] 10:1(2E)-acp [10:1(2E)-acp [trans-Dec-2-enoyl-(acyl-carrier-protein)]]  (chloroplast)
   Genes: ATYo_0_5G18390

50. 3-oxoacyl-(acyl-carrier-protein) reductase, EC 1.1.1.100
   Nicotinamide adenine dinucleotide phosphate - reduced + H+, proton + [FA0706] 12:1;O-acp [3-Oxododecanoyl-(acyl-carrier-protein)] + 0.0223866 prot_G00205 → Nicotinamide adenine dinucleotide phosphate + [FA0706] 12:0;O-acp [(R)-3-Hydroxydodecanoyl-(acyl-carrier-protein)]  (chloroplast)
   Genes: ATYo_0_1G32840

51. 3-hydroxyacyl-(acyl-carrier-protein) dehydratase, EC 4.2.1.59
   [FA0706] 12:0;O-acp [(R)-3-Hydroxydodecanoyl-(acyl-carrier-protein)] + 0.922723 prot_G00512 → H2O, water + [FA0706] 12:1(2E)-acp [trans-Dodec-2-enoyl-(acyl-carrier-protein)]  (chloroplast)
   Genes: ATYo_0_2G21780

52. 3-hydroxyacyl-(acyl-carrier-protein) dehydratase, EC 4.2.1.59
   [FA0706] 12:0;O-acp [(R)-3-Hydroxydodecanoyl-(acyl-carrier-protein)] + 0.918124 prot_G01331 → H2O, water + [FA0706] 12:1(2E)-acp [trans-Dodec-2-enoyl-(acyl-carrier-protein)]  (chloroplast)
   Genes: ATYo_0_5G18390

53. 3-oxoacyl-(acyl-carrier-protein) reductase, EC 1.1.1.100
   Nicotinamide adenine dinucleotide phosphate - reduced + H+, proton + [FA0706] 14:1;O-acp [3-Oxotetradecanoyl-(acyl-carrier-protein)] + 0.0223866 prot_G00205 → Nicotinamide adenine dinucleotide phosphate + [FA0706] 14:0;O-acp [(3R)-3-Hydroxytetradecanoyl-(acyl-carrier-protein)]  (chloroplast)
   Genes: ATYo_0_1G32840

54. 3-hydroxyacyl-(acyl-carrier-protein) dehydratase, EC 4.2.1.59
   [FA0706] 14:0;O-acp [(3R)-3-Hydroxytetradecanoyl-(acyl-carrier-protein)] + 0.922723 prot_G00512 → H2O, water + [FA0706] 14:1(2E)-acp [trans-Tetradec-2-enoyl-(acyl-carrier-protein)]  (chloroplast)
   Genes: ATYo_0_2G21780

55. 3-hydroxyacyl-(acyl-carrier-protein) dehydratase, EC 4.2.1.59
   [FA0706] 14:0;O-acp [(3R)-3-Hydroxytetradecanoyl-(acyl-carrier-protein)] + 0.918124 prot_G01331 → H2O, water + [FA0706] 14:1(2E)-acp [trans-Tetradec-2-enoyl-(acyl-carrier-protein)]  (chloroplast)
   Genes: ATYo_0_5G18390

56. stearoyl-(acyl-carrier-protein) 9-desaturase, EC 1.14.19.2
   O2, oxygen + 2 H+, proton + 2 Reduced ferredoxin + [FA0706] 18:0-acp [Stearoyl-(acyl-carrier-protein)] + 13.0661 prot_G00424 → 2 H2O, water + 2 Oxidized ferredoxin + [FA0706] 18:1(9Z)-acp [Oleoyl-(acyl-carrier-protein)]  (chloroplast)
   Genes: ATYo_0_2G42130

57. stearoyl-(acyl-carrier-protein) 9-desaturase, EC 1.14.19.2
   O2, oxygen + 2 H+, proton + 2 Reduced ferredoxin + [FA0706] 18:0-acp [Stearoyl-(acyl-carrier-protein)] + 13.5112 prot_G00667 → 2 H2O, water + 2 Oxidized ferredoxin + [FA0706] 18:1(9Z)-acp [Oleoyl-(acyl-carrier-protein)]  (chloroplast)
   Genes: ATYo_0_3G11670

58. stearoyl-(acyl-carrier-protein) 9-desaturase, EC 1.14.19.2
   O2, oxygen + 2 H+, proton + 2 Reduced ferredoxin + [FA0706] 18:0-acp [Stearoyl-(acyl-carrier-protein)] + 12.9672 prot_G00765 → 2 H2O, water + 2 Oxidized ferredoxin + [FA0706] 18:1(9Z)-acp [Oleoyl-(acyl-carrier-protein)]  (chloroplast)
   Genes: ATYo_0_3G11690

59. stearoyl-(acyl-carrier-protein) 9-desaturase, EC 1.14.19.2
   O2, oxygen + 2 H+, proton + 2 Reduced ferredoxin + [FA0706] 18:0-acp [Stearoyl-(acyl-carrier-protein)] + 13.1263 prot_G01206 → 2 H2O, water + 2 Oxidized ferredoxin + [FA0706] 18:1(9Z)-acp [Oleoyl-(acyl-carrier-protein)]  (chloroplast)
   Genes: ATYo_0_5G23880

60. stearoyl-(acyl-carrier-protein) 9-desaturase, EC 1.14.19.2
   O2, oxygen + 2 H+, proton + 2 Reduced ferredoxin + [FA0706] 18:0-acp [Stearoyl-(acyl-carrier-protein)] + 12.9165 prot_G01326 → 2 H2O, water + 2 Oxidized ferredoxin + [FA0706] 18:1(9Z)-acp [Oleoyl-(acyl-carrier-protein)]  (chloroplast)
   Genes: ATYo_0_5G23890

61. 3-hydroxyacyl-(acyl-carrier-protein) dehydratase, EC 4.2.1.59
   [FA0706] 6:0;O-acp [(R)-3-Hydroxyhexanoyl-(acyl-carrier-protein)] + 0.918124 prot_G01331 → H2O, water + [FA0706] 6:1(2E)-acp [trans-Hex-2-enoyl-(acyl-carrier-protein)]  (chloroplast)
   Genes: ATYo_0_5G18390

62. 3-hydroxyacyl-(acyl-carrier-protein) dehydratase, EC 4.2.1.59
   [FA0706] 18:0;O-acp [(R)-3-Hydroxyoctadecanoyl-(acyl-carrier-protein)] + 0.918124 prot_G01331 → H2O, water + [FA0706] 18:1(2E)-acp [trans-Octadec-2-enoyl-(acyl-carrier-protein)]  (chloroplast)
   Genes: ATYo_0_5G18390

63. 3-hydroxyacyl-(acyl-carrier-protein) dehydratase, EC 4.2.1.59
   [FA0706] 16:0;O-acp [(3R)-3-Hydroxypalmitoyl-(acyl-carrier-protein)] + 0.918124 prot_G01331 → H2O, water + [FA0706] 16:1(2E)-acp [trans-Hexadec-2-enoyl-(acyl-carrier-protein)]  (chloroplast)
   Genes: ATYo_0_5G18390

64. 3-hydroxyacyl-(acyl-carrier-protein) dehydratase, EC 4.2.1.59
   [FA0706] 4:0;3OH-acp [(3R)-3-Hydroxybutanoyl-(acyl-carrier-protein)] + 0.918124 prot_G01331 → [FA0706] 4:1(2E)-acp [But-2-enoyl-(acyl-carrier-protein)] + H2O, water  (chloroplast)
   Genes: ATYo_0_5G18390

65. malonyl-CoA:[acyl-carrier-protein] S-malonyltransferase (reversible), EC 2.3.1.39, 2.3.1.85, 2.3.1.86, 2.3.1.-
   Malonyl-acyl-carrier-protein + Coenzyme A + 0.00561551 prot_G00517 → [FA0705] CoA 3:1;O2 [Malonyl-Coenzyme A] + holo-[acyl-carrier-protein]  (chloroplast)
   Genes: ATYo_0_2G28970

66. A-CoA carboxylase, EC 6.4.1.2
   Adenosine 5-triphosphate + [FA0705] CoA 2:0 [Acetyl coenzyme A] + Bicarbonate + 0.659819 prot_G00603 + 0.449197 prot_G01426 + 0.241657 prot_G01446 + 0.513437 prot_P56765 → Adenosine 5-diphosphate + Orthophosphate + H+, proton + [FA0705] CoA 3:1;O2 [Malonyl-Coenzyme A]  (chloroplast)
   Genes: ATYo_0_2G36520 and ATYo_0_5G24040 and ATYo_0_5G35890 and AtCg00500

Genes: ATYo_0_2G36520, ATYo_0_5G23180, ATYo_0_5G35890, AtCg00500, ATYo_0_5G24040, ATYo_0_2G13670, ATYo_0_1G17480, ATYo_0_3G34150, ATYo_0_2G21780, ATYo_0_5G18390, ATYo_0_1G32840, ATYo_0_1G55670, ATYo_0_5G45410, ATYo_0_2G28970, At3g25110, At4g13050, ATYo_0_1G42540, ATYo_0_2G42130, ATYo_0_3G11670, ATYo_0_3G11690, ATYo_0_5G23880, ATYo_0_5G23890